De Novo Triacylglycerol Biosynthesis TG(20:0/16:0/i-20:0) (SMP0105460, PW106501)

Organism: Rattus norvegicus
Category: Metabolic

Description
A triglyceride (TG, triacylglycerol, TAG, or triacylglyceride) is an ester derived from glycerol and three fatty acids. Triglycerides are the main constituents of body fat in humans and other animals, as well as vegetable fat. They are also present in the blood to enable the bidirectional transference of adipose fat and blood glucose from the liver, and are a major component of human skin oils (Wikipedia). De novo biosynthesis of triglycerides is also known as the phosphatidic acid pathway, and it is mainly associated with the liver and adipose tissue. All membrane-localized enzymes are coloured dark green in the image. First, dihydroxyacetone phosphate (or glycerone phosphate) from glycolysis is used by the cytosolic enzyme glycerol-3-phosphate dehydrogenase [NAD(+)] to synthesize sn-glycerol 3-phosphate. Second, the mitochondrial outer membrane enzyme glycerol-3-phosphate acyltransferase esterifies an acyl-group to the sn-1 position of sn-glycerol 3-phosphate to form 1-acyl-sn-glycerol 3-phosphate (lysophosphatidic acid or LPA). The next three steps are localized to the endoplasmic reticulum membrane. The enzyme 1-acyl-sn-glycerol-3-phosphate acyltransferase converts LPA into phosphatidic acid (1,2-diacyl-sn-glycerol 3-phosphate) by esterifying an acyl-group to the sn-2 position of the glycerol backbone. Next, magnesium-dependent phosphatidate phosphatase catalyzes the conversion of phosphatidic acid into diacylglycerol. Last, the enzyme diacylglycerol O-acyltransferase synthesizes triacylglycerol from diacylglycerol and a fatty acyl-CoA.

Reactions and transport
1. NADH + Dihydroxyacetone phosphate + Hydrogen Ion => NAD + Glycerol 3-phosphate; catalyst: Glycerol-3-phosphate dehydrogenase [NAD(+)], cytoplasmic (Gpd1l)
2. Eicosanoyl-CoA + Glycerol 3-phosphate => Coenzyme A + LPA(20:0/0:0); catalyst: Glycerol-3-phosphate acyltransferase 2, mitochondrial (Gpat2)
3. Transport: LPA(20:0/0:0) [Mitochondrial Outer Membrane] => LPA(20:0/0:0) [Endoplasmic Reticulum Membrane]
4. LPA(20:0/0:0) + Palmityl-CoA => Coenzyme A + PA(20:0/16:0); catalyst: 1-acylglycerol-3-phosphate O-acyltransferase 1
5. Water + PA(20:0/16:0) => DG(20:0/16:0/0:0) + Phosphate; catalyst: Lipin 2
6. DG(20:0/16:0/0:0) + Isoeicosanoyl-CoA => Coenzyme A + TG(20:0/16:0/i-20:0); catalyst: Diacylglycerol O-acyltransferase (Dgat1)

Linked pathways
Glycolysis via Dihydroxyacetone phosphate

Proteins
Glycerol-3-phosphate dehydrogenase [NAD(+)] (Gpd1l, D3ZAP9); Glycerol-3-phosphate acyltransferase 2, mitochondrial (Gpat2, D3ZI76); 1-acylglycerol-3-phosphate O-acyltransferase 1; Lipin 2; Diacylglycerol O-acyltransferase 1 (Dgat1, Q9ERM3)

Metabolites
Coenzyme A; DG(20:0/16:0/0:0); Dihydroxyacetone phosphate; Eicosanoyl-CoA; Glycerol 3-phosphate; Hydrogen Ion; Isoeicosanoyl-CoA; LPA(20:0/0:0); NAD; NADH; PA(20:0/16:0); Palmityl-CoA; Phosphate; TG(20:0/16:0/i-20:0); Water